Citrate cycle (TCA cycle) in Sinorhizobium meliloti (strain BL225C)
Subsystem of Path2Models BMID000000142230, a genome-scale metabolic model of Sinorhizobium meliloti (strain BL225C). It holds 26 reactions and 32 genes.
The model assigns no subsystems; reactions are grouped by the KEGG pathway of their KEGG reaction, so a group may be only a fragment of its pathway. Arrows are two-way because the pipeline did not curate directions.

1. oxalosuccinate carboxy-lyase (2-oxoglutarate-forming) (MNXR5404_i), EC 1.1.1.41, 1.1.1.42, 4.1.1.-
   H(+) + oxalatosuccinate(3-) ⇌ CO(2) + 2-oxoglutarate  (intracellular)
   Genes: SinmeB_1542

2. R00621 (MNXR59171_i), EC 1.2.4.2
   2 H(+) + 2-oxoglutarate + Thiamine diphosphate ⇌ CO(2) + 3-Carboxy-1-hydroxypropyl-ThPP  (intracellular)
   Genes: SinmeB_2880 or SinmeB_1080 or SinmeB_2765 or SinmeB_2875 or SinmeB_2879 or SinmeB_4647

3. R03316 (MNXR59473_i), EC 1.2.4.2
   [Dihydrolipoyllysine-residue succinyltransferase] S-succinyldihydrolipoyllysine + Thiamine diphosphate ⇌ 3-Carboxy-1-hydroxypropyl-ThPP + Enzyme N6-(lipoyl)lysine  (intracellular)
   Genes: SinmeB_2880 or SinmeB_1080 or SinmeB_2765 or SinmeB_2875 or SinmeB_2879 or SinmeB_4647

4. R03270 (MNXR59470_i), EC 1.2.4.1
   H(+) + [Dihydrolipoyllysine-residue acetyltransferase] S-acetyldihydrolipoyllysine + Thiamine diphosphate ⇌ 2-Hydroxyethyl-ThPP + Enzyme N6-(lipoyl)lysine  (intracellular)
   Genes: SinmeB_1075 or SinmeB_1076 or SinmeB_1077 or SinmeB_1080 or SinmeB_2765 or SinmeB_2875

5. pyruvate:thiamin diphosphate acetaldehydetransferase (decarboxylating) (MNXR59103_i), EC 1.2.4.1, 2.2.1.6, 4.1.1.1
   H(+) + H(+) + pyruvate + Thiamine diphosphate ⇌ CO(2) + 2-Hydroxyethyl-ThPP  (intracellular)
   Genes: SinmeB_1075 or SinmeB_1076 or SinmeB_0187 or SinmeB_1934 or SinmeB_1935 or SinmeB_2029 or SinmeB_5579 or SinmeB_1077 or SinmeB_1080 or SinmeB_2765 or SinmeB_2875

6. ATP:oxaloacetate carboxy-lyase (transphosphorylating;phosphoenolpyruvate-forming) (MNXR4383_i), EC 4.1.1.49
   CO(2) + ADP + phosphoenolpyruvate ⇌ ATP + oxaloacetate  (intracellular)
   Genes: SinmeB_3151

7. acetyl-CoA:oxaloacetate C-acetyltransferase (thioester-hydrolysing) (MNXR1298_i), EC 2.3.3.1, 2.3.3.3, 4.1.3.7
   H2O + acetyl-CoA(4-) + oxaloacetate ⇌ H(+) + CoA + citrate  (intracellular)
   Genes: SinmeB_1141 or SinmeB_2946

8. citrate hydro-lyase (cis-aconitate-forming) (MNXR443_i), EC 4.2.1.3, 4.2.1.4
   H2O + cis-aconitate(3-) ⇌ citrate  (intracellular)
   Genes: SinmeB_3001

9. acetyl-CoA:oxaloacetate C-acetyltransferase [(pro-S)-carboxymethyl-forming, ADP-phosphorylating] (MNXR389_i), EC 2.3.3.8, 4.1.3.6
   CoA + citrate + ATP ⇌ acetyl-CoA(4-) + oxaloacetate + ADP + phosphate  (intracellular)
   Genes: SinmeB_1141 or SinmeB_2946

10. acetyl-CoA:enzyme N6-(dihydrolipoyl)lysine S-acetyltransferase (MNXR15075_i), EC 2.3.1.12
   dihydrolipoylprotein + acetyl-CoA(4-) ⇌ CoA + [Dihydrolipoyllysine-residue acetyltransferase] S-acetyldihydrolipoyllysine  (intracellular)
   Genes: SinmeB_1077 or SinmeB_1075 or SinmeB_1076 or SinmeB_1080 or SinmeB_2765 or SinmeB_2875

11. pyruvate:ferredoxin 2-oxidoreductase (CoA-acetylating) (MNXR56605_i), EC 1.2.7.-, 1.2.7.1
   H(+) + CO(2) + reduced ferredoxin + acetyl-CoA(4-) ⇌ CoA + oxidized ferredoxin + pyruvate  (intracellular)
   Genes: SinmeB_1075 or SinmeB_1076 or SinmeB_1077 or SinmeB_1080 or SinmeB_2765 or SinmeB_2875

12. 2-oxoglutarate:ferredoxin oxidoreductase (decarboxylating) (MNXR3972_i), EC 1.2.7.3
   2 H(+) + CO(2) + 2 reduced ferredoxin + succinyl-CoA(5-) ⇌ CoA + 2 oxidized ferredoxin + 2-oxoglutarate  (intracellular)
   Genes: SinmeB_1080 or SinmeB_2765 or SinmeB_2875 or SinmeB_2879 or SinmeB_2880 or SinmeB_4647

13. Isocitrate:NAD+ oxidoreductase (decarboxylating) (MNXR31728_i), EC 1.1.1.286, 1.1.1.41
   NAD(+) + isocitrate(3-) ⇌ NADH(2-) + CO(2) + 2-oxoglutarate  (intracellular)
   Genes: SinmeB_1542

14. GTP:oxaloacetate carboxy-lyase (adding GTP;phosphoenolpyruvate-forming) (MNXR55831_i), EC 4.1.1.32
   H(+) + oxaloacetate + GTP ⇌ CO(2) + GDP(2-) + phosphoenolpyruvate  (intracellular)
   Genes: SinmeB_3151

15. ITP:oxaloacetate carboxy-lyase (adding ITP; phosphoenolpyruvate-forming) (MNXR57656_i), EC 4.1.1.32, 4.1.1.49
   H(+) + CO(2) + phosphoenolpyruvate + IDP ⇌ ITP(3-) + oxaloacetate  (intracellular)
   Genes: SinmeB_3151

16. Succinate:CoA ligase (IDP-forming) (MNXR59181_i), EC 6.2.1.4
   H(+) + phosphate + IDP + succinyl-CoA(5-) ⇌ CoA + succinate(2-) + ITP(3-)  (intracellular)
   Genes: SinmeB_2881 or SinmeB_2882

17. Succinate:CoA ligase (ADP-forming) (MNXR4958_i), EC 6.2.1.4, 6.2.1.5
   ADP + phosphate + succinyl-CoA(5-) ⇌ CoA + succinate(2-) + ATP  (intracellular)
   Genes: SinmeB_2881 or SinmeB_2882

18. Succinate:CoA ligase (GDP-forming) (MNXR55927_i), EC 6.2.1.4
   H(+) + CoA + succinate(2-) + GTP ⇌ GDP(2-) + phosphate + succinyl-CoA(5-)  (intracellular)
   Genes: SinmeB_2881 or SinmeB_2882

19. succinyl-CoA:enzyme N6-(dihydrolipoyl)lysine S-succinyltransferase (MNXR15076_i), EC 2.3.1.61
   dihydrolipoylprotein + succinyl-CoA(5-) ⇌ CoA + [Dihydrolipoyllysine-residue succinyltransferase] S-succinyldihydrolipoyllysine  (intracellular)
   Genes: SinmeB_2879 or SinmeB_4647 or SinmeB_1080 or SinmeB_2765 or SinmeB_2875 or SinmeB_2880

20. Succinate:ubiquinone oxidoreductase (MNXR35686_i), EC 1.3.5.1
   succinate(2-) + Ubiquinone ⇌ Ubiquinol + fumarate(2-)  (intracellular)
   Genes: SinmeB_2896 or SinmeB_2897 or SinmeB_2898 or SinmeB_2899

21. (S)-malate hydro-lyase (fumarate-forming) (MNXR2338_i), EC 4.2.1.2
   H2O + fumarate(2-) ⇌ (S)-malate  (intracellular)
   Genes: SinmeB_1609

22. (S)-malate:NAD+ oxidoreductase (MNXR3464_i), EC 1.1.1.299, 1.1.1.37, 1.1.1.38
   H(+) + NADH(2-) + oxaloacetate ⇌ NAD(+) + (S)-malate  (intracellular)
   Genes: SinmeB_2883

23. enzyme N6-(dihydrolipoyl)lysine:NAD+ oxidoreductase (MNXR60456_i), EC 1.8.1.4
   H(+) + NADH(2-) + Enzyme N6-(lipoyl)lysine ⇌ dihydrolipoylprotein + NAD(+)  (intracellular)
   Genes: SinmeB_1080 or SinmeB_2765 or SinmeB_2875 or SinmeB_2879 or SinmeB_2880 or SinmeB_4647 or SinmeB_2762 or SinmeB_2763 or SinmeB_2764 or SinmeB_4646 or SinmeB_1075 or SinmeB_1076 or SinmeB_1077

24. Pyruvate:carbon-dioxide ligase (ADP-forming) (MNXR4112_i), EC 6.4.1.1
   pyruvate + ATP + bicarbonate ⇌ H(+) + oxaloacetate + ADP + phosphate  (intracellular)
   Genes: SinmeB_3048

25. Isocitrate:NADP+ oxidoreductase (MNXR35657_i), EC 1.1.1.42
   H(+) + oxalatosuccinate(3-) + NADPH ⇌ NADP(+) + isocitrate(3-)  (intracellular)
   Genes: SinmeB_1542

26. isocitrate hydro-lyase (cis-aconitate-forming) (MNXR30609_i), EC 4.2.1.3
   H2O + cis-aconitate(3-) ⇌ isocitrate(3-)  (intracellular)
   Genes: SinmeB_3001